SRR9274689.asm1 (Gibbons-Lab/2021_microbiome_course_data): Transport
Organism: an organism or community that the file does not name
161 reactions and 93 genes.
The model file names no subsystems; reactions are grouped by the subsystem or pathway that their identifiers have in BiGG, VMH, KEGG or MetaCyc, so a group may be only a fragment of its pathway.

- 2-Phosphoglycolate [extracellular space] + H+ [extracellular space] <=> 2-Phosphoglycolate [cytosol] + H+ [cytosol]. 2 Phosphoglycolate transport inout via proton symport, no gene assigned.
- 3 methylbutanoic acid [cytosol] + H+ [cytosol] <=> 3 methylbutanoic acid [extracellular space] + H+ [extracellular space]. 3 methylbutanoic acid transport H symport, no gene assigned.
- 4-Hydroxy-benzyl alcohol [extracellular space] <=> 4-Hydroxy-benzyl alcohol [cytosol]. MNXR68734, no gene assigned.
- Trans 4 Hydroxy L proline [extracellular space] <=> Trans 4 Hydroxy L proline [cytosol]. Trans-4-Hydroxy-L-proline transport (transport mechanism unknown - evidence from biolog data), no gene assigned.
- 5-Dehydro-D-gluconate [extracellular space] <=> 5-Dehydro-D-gluconate [cytosol]. 5-Dehydro-D-gluconate transport (transport mechanism unknown - evidence from biolog data), no gene assigned.
- 5-Methylthio-D-ribose [extracellular space] + H+ [extracellular space] => 5-Methylthio-D-ribose [cytosol] + H+ [cytosol]. 5 Methylthio D ribose transport inout via proton symport, no gene assigned.
- Ala-Gln [extracellular space] + ATP [cytosol] + H2O [cytosol] => ADP [cytosol] + Ala-Gln [cytosol] + H+ [cytosol] + Phosphate [cytosol]. Dipeptide transport via ABC system ala-gln, encoded by k141_241_14.
- L-alanylglycine [extracellular space] + ATP [cytosol] + H2O [cytosol] => ADP [cytosol] + L-alanylglycine [cytosol] + H+ [cytosol] + Phosphate [cytosol]. Dipeptide transport via ABC system ala-gly, encoded by k141_241_14.
- Ala-His [extracellular space] + ATP [cytosol] + H2O [cytosol] => ADP [cytosol] + Ala-His [cytosol] + H+ [cytosol] + Phosphate [cytosol]. Dipeptide transport via ABC system ala-his, encoded by k141_241_14.
- Ala-Leu [extracellular space] + ATP [cytosol] + H2O [cytosol] => ADP [cytosol] + Ala-Leu [cytosol] + H+ [cytosol] + Phosphate [cytosol]. Dipeptide transport via ABC system ala-leu, encoded by k141_241_14.
- Ala-L-Thr-L [extracellular space] + ATP [cytosol] + H2O [cytosol] => ADP [cytosol] + Ala-L-Thr-L [cytosol] + H+ [cytosol] + Phosphate [cytosol]. Dipeptide transport via ABC system ala-thr, encoded by k141_241_14.
- L-Alanine [extracellular space] + ATP [cytosol] + H2O [cytosol] => ADP [cytosol] + L-Alanine [cytosol] + H+ [cytosol] + Phosphate [cytosol]. L-alanine transport via ABC system, encoded by k141_50_10 or k141_50_12 or k141_50_36 or k141_51_4.
- L-Arabinose [extracellular space] + H+ [extracellular space] => L-Arabinose [cytosol] + H+ [cytosol]. L-arabinose transport via proton symport, encoded by k141_75_19 or k141_9_139.
- L-Asparagine [extracellular space] + H+ [extracellular space] => L-Asparagine [cytosol] + H+ [cytosol]. L asparagine reversible transport via proton symport, encoded by k141_102_18.
- L-Aspartate [extracellular space] + ATP [cytosol] + H2O [cytosol] => ADP [cytosol] + L-Aspartate [cytosol] + H+ [cytosol] + Phosphate [cytosol]. L-aspartate transport via ABC system (EC 3.6.3.21), encoded by k141_50_10 or k141_50_36 or k141_51_4 or k141_61_6.
- L-Aspartate [extracellular space] + H+ [extracellular space] => L-Aspartate [cytosol] + H+ [cytosol]. L aspartate reversible transport via proton symport, encoded by k141_102_18.
- ATP [cytosol] + Biotin [extracellular space] + H2O [cytosol] => ADP [cytosol] + Biotin [cytosol] + H+ [cytosol] + Phosphate [cytosol]. Biotin ABC transporter, encoded by k141_187_10.
- ATP [cytosol] + Calcium [cytosol] + H2O [cytosol] => ADP [cytosol] + Calcium [extracellular space] + H+ [cytosol] + Phosphate [cytosol]. Calcium efflux  via ABC system (EC 3.6.3.8), encoded by k141_215_31.
- ATP [cytosol] + Cadmium [cytosol] + H2O [cytosol] => ADP [cytosol] + Cadmium [extracellular space] + H+ [cytosol] + Phosphate [cytosol]. Cadmium transport out via ABC system (EC 3.6.3.3, 3.6.3.46), encoded by k141_192_86 or k141_215_17.
- ATP [cytosol] + Choline [extracellular space] + H2O [cytosol] => ADP [cytosol] + Choline [cytosol] + H+ [cytosol] + Phosphate [cytosol]. Choline transport via ABC system, encoded by k141_220_74 or (k141_220_74 and k141_272_8).
- ATP [cytosol] + Choline sulfate [extracellular space] + H2O [cytosol] => ADP [cytosol] + Choline sulfate [cytosol] + H+ [cytosol] + Phosphate [cytosol]. Choline sulfate transport in via ABC system, encoded by k141_220_74.
- CoA [extracellular space] <=> CoA [cytosol]. COAt, no gene assigned.
- ATP [cytosol] + L-Carnitine [extracellular space] + H2O [cytosol] => ADP [cytosol] + L-Carnitine [cytosol] + H+ [cytosol] + Phosphate [cytosol]. L-carnitine transport via ABC system, encoded by k141_220_74.
- ATP [cytosol] + L-Cysteine [extracellular space] + H2O [cytosol] => ADP [cytosol] + L-Cysteine [cytosol] + H+ [cytosol] + Phosphate [cytosol]. L-cysteine transport via ABC system (EC 3.6.3.21), encoded by k141_50_10 or k141_50_36 or k141_51_4 or k141_61_6.
- Chloride [extracellular space] <=> Chloride [cytosol]. Major Facilitator(MFS) TCDB:2.A.1.14.6, encoded by k141_91_7.
- D-Alanine [extracellular space] + H+ [extracellular space] => D-Alanine [cytosol] + H+ [cytosol]. D-alanine transport via proton symport, encoded by k141_263_3.
- Dodecanoate (n-C12:0) [periplasm] + H+ [periplasm] => Dodecanoate (n-C12:0) [cytosol] + H+ [cytosol]. Dodecanoate transport via proton symport, no gene assigned.
- Ala L asp L [extracellular space] + ATP [cytosol] + H2O [cytosol] => ADP [cytosol] + Ala L asp L [cytosol] + H+ [cytosol] + Phosphate [cytosol]. Dipeptide transport via ABC system  ala asp, encoded by k141_241_14.
- ATP [cytosol] + Gly glu L [extracellular space] + H2O [cytosol] => ADP [cytosol] + Gly glu L [cytosol] + H+ [cytosol] + Phosphate [cytosol]. Dipeptide transport via ABC system  gly glu, encoded by k141_241_14.
- ATP [cytosol] + H2O [cytosol] + Met L ala L C8H16N2O3S [extracellular space] => ADP [cytosol] + H+ [cytosol] + Met L ala L C8H16N2O3S [cytosol] + Phosphate [cytosol]. Dipeptide transport via ABC system  met ala, encoded by k141_241_14.
- ATP [cytosol] + Gly asp L [extracellular space] + H2O [cytosol] => ADP [cytosol] + Gly asp L [cytosol] + H+ [cytosol] + Phosphate [cytosol]. Dipeptide transport via ABC system  gly asp, encoded by k141_241_14.
- ATP [cytosol] + Gly pro L C7H12N2O3 [extracellular space] + H2O [cytosol] => ADP [cytosol] + Gly pro L C7H12N2O3 [cytosol] + H+ [cytosol] + Phosphate [cytosol]. Dipeptide transport via ABC system  gly pro L, encoded by k141_241_14.
- ATP [cytosol] + Cys Gly [extracellular space] + H2O [cytosol] => ADP [cytosol] + Cys Gly [cytosol] + H+ [cytosol] + Phosphate [cytosol]. Dipeptide transport via ABC system  cgly, encoded by k141_241_14.
- Ala L glu L [extracellular space] + ATP [cytosol] + H2O [cytosol] => ADP [cytosol] + Ala L glu L [cytosol] + H+ [cytosol] + Phosphate [cytosol]. Dipeptide transport via ABC system  ala glu, encoded by k141_241_14.
- ATP [cytosol] + Gly asn L [extracellular space] + H2O [cytosol] => ADP [cytosol] + Gly asn L [cytosol] + H+ [cytosol] + Phosphate [cytosol]. Dipeptide transport via ABC system  gly asn, encoded by k141_241_14.
- 5'-deoxyribose [cytosol] => 5'-deoxyribose [extracellular space]. 5-Deoxy-D-ribose transport by diffusion, no gene assigned.
- H+ [extracellular space] + D-Serine [extracellular space] => H+ [cytosol] + D-Serine [cytosol]. D-serine transport via proton symport, encoded by k141_263_3.
- 1-deoxy-D-xylulose [extracellular space] <=> 1-deoxy-D-xylulose [periplasm]. 1-deoxy-d-xyluose transport, no gene assigned.
- ATP [cytosol] + Fe2+ [extracellular space] + H2O [cytosol] => ADP [cytosol] + Fe2+ [cytosol] + H+ [cytosol] + Phosphate [cytosol]. Iron (II) transport via ABC system, encoded by k141_162_14 or k141_162_15 or k141_177_3 or k141_213_8 or (k141_162_14 and k141_9_106).
- ATP [cytosol] + Iron (Fe3+) [extracellular space] + H2O [cytosol] => ADP [cytosol] + Iron (Fe3+) [cytosol] + H+ [cytosol] + Phosphate [cytosol]. Iron (III) transport via ABC system (EC 3.6.3.30), encoded by k141_122_83 or k141_162_15 or k141_37_3 or k141_47_33 or k141_9_107 or (k141_122_83 and k141_122_84) or (k141_122_83 and k141_162_14) or (k141_122_84 and k141_162_15) or (k141_162_14 and k141_162_15).
- ATP [cytosol] + 2 Citrate [extracellular space] + Iron (Fe3+) [extracellular space] + H2O [cytosol] => ADP [cytosol] + 2 Citrate [cytosol] + Iron (Fe3+) [cytosol] + H+ [cytosol] + Phosphate [cytosol]. Iron  III  dicitrate transport via ABC system, encoded by k141_58_17 or (k141_122_83 and k141_21_3) or (k141_162_15 and k141_21_3) or (k141_162_15 and k141_9_107) or (k141_21_3 and k141_9_106) or (k141_9_106 and k141_9_107).
- D-Fructose [periplasm] + H+ [periplasm] => D-Fructose [cytosol] + H+ [cytosol]. D-fructose transport in via proton symport (periplasm), encoded by k141_9_139.
- D-Galactonate [extracellular space] + H+ [extracellular space] => D-Galactonate [cytosol] + H+ [cytosol]. D-galactonate transport via proton symport, reversible, encoded by k141_194_15.
- D Galactarate [extracellular space] + H+ [extracellular space] => D Galactarate [cytosol] + H+ [cytosol]. Galactarate transport in via proton symport, no gene assigned.
- ATP [cytosol] + Galactomannan(n=4 repeat units mannose, alpha-1,4 man) [extracellular space] + H2O [cytosol] => ADP [cytosol] + Galactomannan(n=4 repeat units mannose, alpha-1,4 man) [cytosol] + H+ [cytosol] + Phosphate [cytosol]. Galactomannan transport via ABC system, encoded by k141_50_10.
- ATP [cytosol] + Galactomannan(n=6 repeat units mannose, alpha-1,4 man) [extracellular space] + H2O [cytosol] => ADP [cytosol] + Galactomannan(n=6 repeat units mannose, alpha-1,4 man) [cytosol] + H+ [cytosol] + Phosphate [cytosol]. Galactomannan transport via ABC system, encoded by k141_50_10.
- Galactitol [extracellular space] + Phosphoenolpyruvate [cytosol] => Galactitol 1-phosphate [cytosol] + Pyruvate [cytosol]. Galactitol transport via PEP:Pyr PTS, encoded by k141_85_4.
- D-Galactose [extracellular space] + Phosphoenolpyruvate [cytosol] <=> D-Galactose 6-phosphate [cytosol] + Pyruvate [cytosol]. Galactose transport via PTS, no gene assigned.
- D-Galacturonate [extracellular space] + H+ [extracellular space] => D-Galacturonate [cytosol] + H+ [cytosol]. D-galacturonate transport via proton symport, reversible, encoded by k141_194_15 or k141_85_6.
- D-Galactose [extracellular space] + H+ [extracellular space] => D-Galactose [cytosol] + H+ [cytosol]. D galactose transport in via proton symport, encoded by k141_227_6 or k141_9_139.
- ATP [cytosol] + Glucomannan (n=4 repeat units, glc beta-1,4 man) [extracellular space] + H2O [cytosol] => ADP [cytosol] + Glucomannan (n=4 repeat units, glc beta-1,4 man) [cytosol] + H+ [cytosol] + Phosphate [cytosol]. Glucomannan transport via ABC system, encoded by k141_50_10.
- ATP [cytosol] + Glucomannan (n=6 repeat units, glc beta-1,4 man) [extracellular space] + H2O [cytosol] => ADP [cytosol] + Glucomannan (n=6 repeat units, glc beta-1,4 man) [cytosol] + H+ [cytosol] + Phosphate [cytosol]. Glucomannan transport via ABC system, encoded by k141_50_10.
- D-Gluconate [extracellular space] + H+ [extracellular space] => D-Gluconate [cytosol] + H+ [cytosol]. D-gluconate transport via proton symport, reversible, encoded by k141_71_10.
- D-Glucuronate [extracellular space] + H+ [extracellular space] => D-Glucuronate [cytosol] + H+ [cytosol]. D-glucuronate transport via proton symport, reversible, encoded by k141_194_15 or k141_85_6.
- ATP [cytosol] + L-Glutamine [extracellular space] + H2O [cytosol] => ADP [cytosol] + L-Glutamine [cytosol] + H+ [cytosol] + Phosphate [cytosol]. L-glutamine transport via ABC system (EC 3.6.3.21), encoded by k141_268_62 or k141_45_16 or k141_50_10 or k141_50_36 or k141_51_4 or k141_61_6.
- ATP [cytosol] + Beta-1,3/1,4-glucan (Barley, n=6, Glc beta1->3,4 Glc) [extracellular space] + H2O [cytosol] => ADP [cytosol] + Beta-1,3/1,4-glucan (Barley, n=6, Glc beta1->3,4 Glc) [cytosol] + H+ [cytosol] + Phosphate [cytosol]. Glucan transport via ATP transporter, no gene assigned.
- ATP [cytosol] + Beta-1,3/1,4-glucan (Barley, n=4, Glc beta1->3,4 Glc) [extracellular space] + H2O [cytosol] => ADP [cytosol] + Beta-1,3/1,4-glucan (Barley, n=4, Glc beta1->3,4 Glc) [cytosol] + H+ [cytosol] + Phosphate [cytosol]. Glucan transport via ATP transporter, no gene assigned.
- ATP [cytosol] + L-Glutamate [extracellular space] + H2O [cytosol] => ADP [cytosol] + L-Glutamate [cytosol] + H+ [cytosol] + Phosphate [cytosol]. L-glutamate transport via ABC system (EC 3.6.3.21), encoded by k141_45_16 or k141_50_10 or k141_50_36 or k141_51_4 or k141_61_6.
- L-Glutamate [extracellular space] + Sodium [extracellular space] => L-Glutamate [cytosol] + Sodium [cytosol]. Na+/glutamate symport, encoded by k141_185_47.
- Glycerol 3-phosphate [extracellular space] + H+ [extracellular space] => Glycerol 3-phosphate [cytosol] + H+ [cytosol]. Glycerol 3 phosphate transport in via proton symport, encoded by k141_275_18.
- ATP [cytosol] + Glycine betaine [extracellular space] + H2O [cytosol] => ADP [cytosol] + Glycine betaine [cytosol] + H+ [cytosol] + Phosphate [cytosol]. Glycine betaine transport via ABC system, encoded by k141_220_74 or (k141_220_74 and k141_220_75) or (k141_220_74 and k141_272_8) or (k141_220_74 and k141_220_75 and k141_220_76).
- ATP [cytosol] + Gly-Cys [extracellular space] + H2O [cytosol] => ADP [cytosol] + Gly-Cys [cytosol] + Phosphate [cytosol]. Gly-Cys ABC transporters, encoded by k141_241_14.
- ATP [cytosol] + Gly-Gln [extracellular space] + H2O [cytosol] => ADP [cytosol] + Gly-Gln [cytosol] + H+ [cytosol] + Phosphate [cytosol]. Dipeptide transport via ABC system gly-gln, encoded by k141_241_14.
- ATP [cytosol] + Glycine-glycine-glutamine tripeptide [extracellular space] + H2O [cytosol] => ADP [cytosol] + Glycine-glycine-glutamine tripeptide [cytosol] + H+ [cytosol] + Phosphate [cytosol]. Tripeptide transport, encoded by k141_241_14.
- ATP [cytosol] + Gly-Leu [extracellular space] + H2O [cytosol] => ADP [cytosol] + Gly-Leu [cytosol] + Phosphate [cytosol]. Gly-Leu ABC transporters, encoded by k141_241_14.
- ATP [cytosol] + Gly-Met [extracellular space] + H2O [cytosol] => ADP [cytosol] + Gly-Met [cytosol] + H+ [cytosol] + Phosphate [cytosol]. Dipeptide transport via ABC system gly-met, encoded by k141_241_14.
- ATP [cytosol] + Gly-Phe [extracellular space] + H2O [cytosol] => ADP [cytosol] + Gly-Phe [cytosol] + Phosphate [cytosol]. Gly-Phe ABC transporters, encoded by k141_241_14.
- ATP [cytosol] + Gly-Tyr [extracellular space] + H2O [cytosol] => ADP [cytosol] + Gly-Tyr [cytosol] + Phosphate [cytosol]. Gly-Try ABC transporters, encoded by k141_241_14.
- ATP [cytosol] + Glycine [periplasm] + H2O [cytosol] => ADP [cytosol] + Glycine [cytosol] + H+ [cytosol] + Phosphate [cytosol]. Glycine transport via ABC system, encoded by k141_185_20 or k141_61_6.
- ATP [cytosol] + Reduced glutathione [extracellular space] + H2O [cytosol] => ADP [cytosol] + Reduced glutathione [cytosol] + H+ [cytosol] + Phosphate [cytosol]. Glutathione transport, encoded by k141_61_6.
- Hydrogen sulfide [cytosol] <=> Hydrogen sulfide [extracellular space]. H2s transport (diffusion), spontaneous (no gene).
- ATP [cytosol] + H2O [cytosol] + Bicarbonate [extracellular space] => ADP [cytosol] + H+ [cytosol] + Bicarbonate [cytosol] + Phosphate [cytosol]. Bicarbonate transport via ABC, encoded by k141_199_4.
- ATP [cytosol] + H2O [cytosol] + Protoheme [extracellular space] => ADP [cytosol] + H+ [cytosol] + Protoheme [cytosol] + Phosphate [cytosol]. Heme transport via ABC system (EC 3.6.3.41), encoded by k141_9_106.
- ATP [cytosol] + H2O [cytosol] + L-Histidine [extracellular space] => ADP [cytosol] + H+ [cytosol] + L-Histidine [cytosol] + Phosphate [cytosol]. L-histidine transport via ABC system (EC 3.6.3.21), encoded by k141_50_10 or k141_50_36 or k141_51_4.
- 4-Amino-5-hydroxymethyl-2-methylpyrimidine [extracellular space] + ATP [cytosol] + H2O [cytosol] => 4-Amino-5-hydroxymethyl-2-methylpyrimidine [cytosol] + ADP [cytosol] + H+ [cytosol] + Phosphate [cytosol]. Hydroxymethl pyrimidine phosphate ABC transport, encoded by k141_93_12.
- Sodium [extracellular space] + Succinate [extracellular space] => Sodium [cytosol] + Succinate [cytosol]. Na+/succinate symporter, encoded by k141_58_54.
- 4-Hydroxyphenylacetate [extracellular space] + H+ [extracellular space] => 4-Hydroxyphenylacetate [cytosol] + H+ [cytosol]. Ydroxyphenylacetate transport in via proton symporter, no gene assigned.
- ATP [cytosol] + H2O [cytosol] + L-Isoleucine [extracellular space] => ADP [cytosol] + H+ [cytosol] + L-Isoleucine [cytosol] + Phosphate [cytosol]. L-isoleucine transport via ABC system, encoded by k141_50_10 or k141_50_12 or k141_50_36 or k141_51_4.
- ATP [cytosol] + H2O [cytosol] + Myo-Inositol [extracellular space] => ADP [cytosol] + H+ [cytosol] + Myo-Inositol [cytosol] + Phosphate [cytosol]. Inositol transport in via ABC transport, encoded by k141_37_3.
- H+ [extracellular space] + Myo-Inositol [extracellular space] => H+ [cytosol] + Myo-Inositol [cytosol]. Inositol transport in via proton symport, encoded by k141_23_1.
- L-Cysteate [extracellular space] + ATP [cytosol] + H2O [cytosol] => L-Cysteate [cytosol] + ADP [cytosol] + H+ [cytosol] + Phosphate [cytosol]. Cysteate transport via ABC system, encoded by k141_177_3.
- ATP [cytosol] + H2O [cytosol] + L-Leucine [extracellular space] => ADP [cytosol] + H+ [cytosol] + L-Leucine [cytosol] + Phosphate [cytosol]. L-leucine transport via ABC system, encoded by k141_50_10 or k141_50_12 or k141_50_36 or k141_51_4.
- H+ [extracellular space] + Lipoate [extracellular space] => H+ [cytosol] + Lipoate [cytosol]. Lipoate transport via proton symport, encoded by k141_258_4.
- ATP [cytosol] + H2O [cytosol] + Laminaribiose [extracellular space] => ADP [cytosol] + H+ [cytosol] + Laminaribiose [cytosol] + Phosphate [cytosol]. Laminoribiose transport via ABC-transporter, no gene assigned.
- ATP [cytosol] + H2O [cytosol] + Lysine-glutamine-glycine tripeptide [extracellular space] => ADP [cytosol] + H+ [cytosol] + Lysine-glutamine-glycine tripeptide [cytosol] + Phosphate [cytosol]. Tripeptide transport, encoded by k141_241_14.
- D-Malate [extracellular space] <=> D-Malate [cytosol]. D-Malate transport (transport mechanism unknown - evidence from biolog data), no gene assigned.
- H+ [extracellular space] + L-Malate [extracellular space] => H+ [cytosol] + L-Malate [cytosol]. L malate reversible transport via proton symport, encoded by k141_102_18.
- L-Malate [extracellular space] + Sodium [extracellular space] => L-Malate [cytosol] + Sodium [cytosol]. Namalate symporter, encoded by k141_58_54.
- ATP [cytosol] + H2O [cytosol] + Mannotetraose [extracellular space] => ADP [cytosol] + H+ [cytosol] + Mannotetraose [cytosol] + Phosphate [cytosol]. Mannotetraose transport via ABC transporter, no gene assigned.
- ATP [cytosol] + H2O [cytosol] + L methionine R oxide [extracellular space] => ADP [cytosol] + H+ [cytosol] + L methionine R oxide [cytosol] + Phosphate [cytosol]. L methionine R oxide transport via ABC system, encoded by k141_220_74.
- ATP [cytosol] + H2O [cytosol] + L Methionine S oxide [extracellular space] => ADP [cytosol] + H+ [cytosol] + L Methionine S oxide [cytosol] + Phosphate [cytosol]. L methionine S oxide transport via ABC system, encoded by k141_220_74.
- ATP [cytosol] + H2O [cytosol] + L-Methionine [extracellular space] => ADP [cytosol] + H+ [cytosol] + L-Methionine [cytosol] + Phosphate [cytosol]. L-methionine transport via ABC system, encoded by k141_220_74 or k141_272_8 or k141_2_10 or k141_50_10 or k141_50_36 or k141_51_4.
- Fumarate [extracellular space] + Sodium [extracellular space] => Fumarate [cytosol] + Sodium [cytosol]. Na+/fumarate symporter, encoded by k141_58_54.
- ATP [cytosol] + H2O [cytosol] + Methanesulfonate [extracellular space] => ADP [cytosol] + H+ [cytosol] + Methanesulfonate [cytosol] + Phosphate [cytosol]. Methanesulfonate transport via ABC system, encoded by k141_177_3.
- 4 H+ [cytosol] + Sodium [cytosol] + NADH [cytosol] + Ubiquinone-8 [cytosol] => 3 H+ [periplasm] + Sodium [periplasm] + NAD+ [cytosol] + Ubiquinol-8 [cytosol]. NADH: quinone oxidoreductas, NQR-type, encoded by k141_192_106 and k141_192_107 and k141_192_108 and k141_192_110.
- Potassium [periplasm] + Sodium [periplasm] => Potassium [cytosol] + Sodium [cytosol]. Potassium/sodium symport system (periplasm), encoded by k141_150_7.
- Potassium [extracellular space] <=> Potassium [cytosol]. Potassium transport via uniport (facilitated diffusion), encoded by k141_2_55.
- Potassium [cytosol] + Sodium [extracellular space] => Potassium [extracellular space] + Sodium [cytosol]. NAKtr, encoded by k141_9_13.
- ATP [cytosol] + H2O [cytosol] + Potassium [extracellular space] => ADP [cytosol] + H+ [cytosol] + Potassium [cytosol] + Phosphate [cytosol]. Potassium ABC transporter (EC 3.6.3.10, 3.6.3.12), encoded by k141_144_10 or k141_37_10 or k141_37_11 or (k141_37_10 and k141_37_11 and k141_37_9).
- 2 H+ [extracellular space] + Sodium [cytosol] => 2 H+ [cytosol] + Sodium [extracellular space]. Sodium proton antiporter (H:NA is 2), encoded by k141_220_59 or k141_54_15 or (k141_220_59 and k141_6_14).
- H+ [periplasm] + Ammonium [periplasm] => H+ [cytosol] + Ammonium [cytosol]. Ammonia ireversible transport (periplasm), encoded by k141_58_59.
- Oxalate [extracellular space] <=> Oxalate [cytosol]. OXAt_1, no gene assigned.
- Pimelate [extracellular space] => Pimelate [cytosol]. PIMEtr, no gene assigned.
- ATP [cytosol] + H2O [cytosol] + Phosphate [extracellular space] => ADP [cytosol] + H+ [cytosol] + 2 Phosphate [cytosol]. Phosphate transport via ABC system (EC 3.6.3.27), encoded by k141_150_39 or k141_7_12 or k141_7_13 or k141_7_14 or (k141_7_12 and k141_7_13) or (k141_253_26 and k141_7_12 and k141_7_14) or (k141_7_12 and k141_7_13 and k141_7_14) or (k141_7_12 and k141_7_13 and k141_7_15) or (k141_7_12 and k141_7_14 and k141_7_15) or (k141_7_12 and k141_7_13 and k141_7_14 and k141_7_15).
- 3 Sodium [extracellular space] + Phosphate [extracellular space] => 3 Sodium [cytosol] + Phosphate [cytosol]. Phosphate transport in/out via three Na+ symporter, encoded by k141_215_28.
- H2O [cytosol] + Sodium [cytosol] + Diphosphate [cytosol] => H+ [cytosol] + Sodium [extracellular space] + 2 Phosphate [cytosol]. Inorganic diphosphatase (sodium translocation), encoded by k141_59_64.
- Propanoyl phosphate [extracellular space] <=> Propanoyl phosphate [cytosol]. Propanoyl phosphate transport (transport mechanism unknown - evidence from biolog data), no gene assigned.
- ATP [cytosol] + H2O [cytosol] + Diphosphate [extracellular space] => ADP [cytosol] + H+ [cytosol] + Phosphate [cytosol] + Diphosphate [cytosol]. Diphosphate transport in via ABC system, encoded by k141_7_12 and k141_7_14 and k141_7_15.
- H+ [extracellular space] + Diphosphate [extracellular space] => H+ [cytosol] + Diphosphate [cytosol]. Diphosphate transporter,, encoded by k141_150_39.
- ATP [cytosol] + H2O [cytosol] + L-Proline [extracellular space] => ADP [cytosol] + H+ [cytosol] + Phosphate [cytosol] + L-Proline [cytosol]. L-proline transport via ABC system, encoded by k141_50_10 or k141_50_36 or k141_51_4 or (k141_220_74 and k141_220_75) or (k141_220_74 and k141_220_75 and k141_220_76).
- ATP [cytosol] + H2O [cytosol] + Putrescine [extracellular space] => ADP [cytosol] + H+ [cytosol] + Phosphate [cytosol] + Putrescine [cytosol]. Putrescine transport via ABC system (EC 3.6.3.31), encoded by k141_122_84 or k141_47_33 or (k141_47_31 and k141_47_33) or (k141_47_32 and k141_47_33) or (k141_47_30 and k141_47_31 and k141_47_33) or (k141_47_31 and k141_47_32 and k141_47_33) or (k141_47_30 and k141_47_31 and k141_47_32 and k141_47_33).
- Agmatine [periplasm] + Putrescine [cytosol] <=> Agmatine [cytosol] + Putrescine [periplasm]. Agmatine/putrescine antiporter (periplasm), no gene assigned.
- H+ [extracellular space] + Raffinose [extracellular space] => H+ [cytosol] + Raffinose [cytosol]. Raffinose transport in via proton symport, no gene assigned.
- H+ [extracellular space] + Riboflavin C17H20N4O6 [extracellular space] => H+ [cytosol] + Riboflavin C17H20N4O6 [cytosol]. Riboflavin transport in via proton symport, encoded by k141_187_10.
- Salicylate [extracellular space] <=> Salicylate [cytosol]. SALCt, no gene assigned.
- ATP [cytosol] + H2O [cytosol] + Serine-glutamine-glycine tripeptide [extracellular space] => ADP [cytosol] + H+ [cytosol] + Phosphate [cytosol] + Serine-glutamine-glycine tripeptide [cytosol]. Tripeptide transport, encoded by k141_241_14.
- ATP [cytosol] + H2O [cytosol] + L-Serine [periplasm] => ADP [cytosol] + H+ [cytosol] + Phosphate [cytosol] + L-Serine [cytosol]. L-serine transport via ABC system (periplasm), encoded by k141_185_20.
- ATP [cytosol] + H2O [cytosol] + Iron bound extracellular staphyloferrin B [extracellular space] => ADP [cytosol] + Fe2+ [cytosol] + H+ [cytosol] + Phosphate [cytosol] + Staphyloferrin B [cytosol]. Siderophore Mediated Iron Acquisition: Staphyloferrin A transport via ABC, encoded by k141_162_14.
- Staphyloferrin B [cytosol] => Staphyloferrin B [extracellular space]. STFRNBt, no gene assigned.
- ATP [cytosol] + H2O [cytosol] + Iron bound extracellular staphyloferrin A [extracellular space] => ADP [cytosol] + Fe2+ [cytosol] + H+ [cytosol] + Phosphate [cytosol] + Staphyloferrin A [cytosol]. Siderophore Mediated Iron Acquisition: Staphyloferrin B transport via ABC, encoded by k141_162_14 and k141_9_106.
- ATP [cytosol] + H2O [cytosol] + Staphyloferrin A [cytosol] => ADP [cytosol] + H+ [cytosol] + Phosphate [cytosol] + Staphyloferrin A [extracellular space]. Siderophore Mediated Iron Acquisition: Staphyloferrin A export, encoded by k141_162_14.
- H+ [extracellular space] + Sulfate [extracellular space] => H+ [cytosol] + Sulfate [cytosol]. Sulfate transport in via proton symport, encoded by k141_237_33.
- ATP [cytosol] + H2O [cytosol] + Spermidine [extracellular space] => ADP [cytosol] + H+ [cytosol] + Phosphate [cytosol] + Spermidine [cytosol]. Spermidine transport via ABC system (EC 3.6.3.31), encoded by k141_47_31 or k141_47_33 or (k141_47_31 and k141_47_33) or (k141_47_32 and k141_47_33) or (k141_47_30 and k141_47_31 and k141_47_33) or (k141_47_31 and k141_47_32 and k141_47_33).
- ATP [cytosol] + H2O [cytosol] + Sulfate [extracellular space] => ADP [cytosol] + H+ [cytosol] + Phosphate [cytosol] + Sulfate [cytosol]. Sulfate transport via ABC system (EC 3.6.3.25), encoded by k141_237_33 or k141_2_2 or k141_50_10.
- Sulfur [extracellular space] <=> Sulfur [cytosol]. Sulfur diffusion, spontaneous (no gene).
- D-tartrate [extracellular space] <=> D-tartrate [cytosol]. D-tartrate transport (transport mechanism unknown - evidence from biolog data), no gene assigned.
- ATP [cytosol] + H2O [cytosol] + Taurine [extracellular space] => ADP [cytosol] + H+ [cytosol] + Phosphate [cytosol] + Taurine [cytosol]. Taurine transport via ABC system (EC 3.6.3.36), encoded by k141_177_3.
- ATP [cytosol] + H2O [cytosol] + Thiamin [extracellular space] => ADP [cytosol] + H+ [cytosol] + Phosphate [cytosol] + Thiamin [cytosol]. Thiamine transport via ABC system, encoded by k141_93_12.
- Alpha,alpha'-Trehalose 6-phosphate [extracellular space] <=> Alpha,alpha'-Trehalose 6-phosphate [cytosol]. Alpha,alpha'-Trehalose 6-phosphate transport (transport mechanism unknown - evidence from biolog data), no gene assigned.
- H+ [extracellular space] + Urate [extracellular space] => H+ [cytosol] + Urate [cytosol]. Urate permease, encoded by k141_263_7 or k141_45_24.
- H+ [extracellular space] + Uracil [extracellular space] => H+ [cytosol] + Uracil [cytosol]. Uracil transport in via proton symport, encoded by k141_263_7 or k141_45_24.
- ATP [cytosol] + H2O [cytosol] + L-Valine [extracellular space] => ADP [cytosol] + H+ [cytosol] + Phosphate [cytosol] + L-Valine [cytosol]. L-valine transport via ABC system, encoded by k141_50_10 or k141_50_12 or k141_50_36 or k141_51_4.
- H+ [extracellular space] + Xanthine [extracellular space] => H+ [cytosol] + Xanthine [cytosol]. Xanthine transport in via proton symport, encoded by k141_263_7 or k141_45_24.
- ATP [cytosol] + H2O [cytosol] + Xylotriose [extracellular space] => ADP [cytosol] + H+ [cytosol] + Phosphate [cytosol] + Xylotriose [cytosol]. Xylotriose ABC transport, encoded by k141_199_4.
- ATP [cytosol] + H2O [cytosol] + Xylan (4 backbone units, 1 glcur side chain) [extracellular space] => ADP [cytosol] + H+ [cytosol] + Phosphate [cytosol] + Xylan (4 backbone units, 1 glcur side chain) [cytosol]. Oligo-xylan ABC transport, encoded by k141_199_4.
- ATP [cytosol] + H2O [cytosol] + Xylobiose [extracellular space] => ADP [cytosol] + H+ [cytosol] + Phosphate [cytosol] + Xylobiose [cytosol]. Xylobiose ABC transport, encoded by k141_199_4.
- ATP [cytosol] + H2O [cytosol] + D-Xylose [extracellular space] => ADP [cytosol] + H+ [cytosol] + Phosphate [cytosol] + D-Xylose [cytosol]. D-xylose transport via ABC system, encoded by k141_199_4 or k141_58_78.
- H+ [extracellular space] + D-Xylose [extracellular space] => H+ [cytosol] + D-Xylose [cytosol]. D-xylose transport in via proton symport, encoded by k141_9_139.
- ATP [cytosol] + H2O [cytosol] + Zinc [extracellular space] => ADP [cytosol] + H+ [cytosol] + Phosphate [cytosol] + Zinc [cytosol]. Zinc transport via ABC system (EC 3.6.3.5), encoded by k141_215_17 or k141_21_3 or k141_268_72 or (k141_198_64 and k141_21_3).
- Folate [extracellular space] => Folate [cytosol]. Facilitated diffusion, encoded by k141_187_10.
- R Acetoin [extracellular space] + ATP [cytosol] + H2O [cytosol] => R Acetoin [cytosol] + ADP [cytosol] + H+ [cytosol] + Phosphate [cytosol]. Acetoin transport via ABC system, encoded by k141_2_10 or (k141_277_15 and k141_45_16).
- R Acetoin [cytosol] + ATP [cytosol] + H2O [cytosol] => R Acetoin [extracellular space] + ADP [cytosol] + H+ [cytosol] + Phosphate [cytosol]. Acetoin efflux  via ABC system, encoded by k141_277_15 and k141_45_16.
- Co2+ [cytosol] <=> Co2+ [extracellular space]. Cobalt (Co+2) transport via diffusion (extracellular to cytoplasm), encoded by k141_275_45 or k141_59_61.
- ATP [cytosol] + Co2+ [extracellular space] + H2O [cytosol] => ADP [cytosol] + Co2+ [cytosol] + H+ [cytosol] + Phosphate [cytosol]. Cobalt transport via ABC system, encoded by k141_187_10 or k141_192_139 or k141_268_72.
- ATP [cytosol] + Copper [extracellular space] + H2O [cytosol] => ADP [cytosol] + Copper [cytosol] + H+ [cytosol] + Phosphate [cytosol]. Copper transport via ABC system (EC 3.6.3.4), encoded by k141_192_86.
- ATP [cytosol] + Copper [cytosol] + H2O [cytosol] => ADP [cytosol] + Copper [extracellular space] + H+ [cytosol] + Phosphate [cytosol]. Copper export via ATPase (EC 3.6.3.4), encoded by k141_192_86.
- L-Lactate [extracellular space] <=> L-Lactate [cytosol]. LACLt2, encoded by k141_126_20.
- 2 H+ [extracellular space] + L-Lactate [cytosol] + L-Malate [extracellular space] + Sodium [cytosol] => 2 H+ [cytosol] + L-Lactate [extracellular space] + L-Malate [cytosol] + Sodium [extracellular space]. Malate HNa lactate antiporter, encoded by k141_6_14.
- ATP [cytosol] + H2O [cytosol] + D-Methionine [extracellular space] => ADP [cytosol] + H+ [cytosol] + D-Methionine [cytosol] + Phosphate [cytosol]. D-methionine transport via ABC system, encoded by k141_220_74 or k141_272_8 or k141_2_10 or (k141_220_75 and k141_50_10).
- H+ [extracellular space] + D-Methionine [cytosol] => H+ [cytosol] + D-Methionine [extracellular space]. Methionine antiporter, encoded by k141_47_16.
- ATP [cytosol] + H2O [cytosol] + Magnesium [extracellular space] => ADP [cytosol] + H+ [cytosol] + Magnesium [cytosol] + Phosphate [cytosol]. Magnesium transport via ABC system (EC 3.6.3.2), encoded by k141_123_18 or k141_59_61.
- Magnesium [cytosol] <=> Magnesium [extracellular space]. Magnesium transport in/out via permease (no H+), encoded by k141_244_7 or k141_275_45 or k141_2_53 or k141_59_61.
- ATP [cytosol] + H2O [cytosol] + Manganese [extracellular space] => ADP [cytosol] + H+ [cytosol] + Manganese [cytosol] + Phosphate [cytosol]. Manganese transport via ABC system (EC 3.6.3.35), encoded by k141_21_3 or k141_241_16 or (k141_198_64 and k141_21_3).
- 2 H+ [extracellular space] + Manganese [cytosol] => 2 H+ [cytosol] + Manganese [extracellular space]. Mn2t, encoded by k141_115_7.
- H+ [extracellular space] + Manganese [extracellular space] => H+ [cytosol] + Manganese [cytosol]. Manganese transport in via proton symport, encoded by k141_115_7.
- ATP [cytosol] + H2O [cytosol] + Molybdate [extracellular space] => ADP [cytosol] + H+ [cytosol] + Molybdate [cytosol] + Phosphate [cytosol]. Molybdate transport via ABC system (EC 3.6.3.29), encoded by k141_104_25 or (k141_177_3 and k141_47_31).
- ATP [cytosol] + H2O [cytosol] + Molybdate [cytosol] => ADP [cytosol] + H+ [cytosol] + Molybdate [extracellular space] + Phosphate [cytosol]. T06232b (EC 3.6.3.29), encoded by k141_177_3 and k141_47_31.
- ATP [cytosol] + H2O [cytosol] + Nickel [extracellular space] => ADP [cytosol] + H+ [cytosol] + Nickel [cytosol] + Phosphate [cytosol]. Nickel transport via ABC system (EC 3.6.3.24), encoded by k141_61_6.
- Nickel [cytosol] <=> Nickel [extracellular space]. Nickel transport in/out via permease(noH+), encoded by k141_275_45.
- ATP [cytosol] + H2O [cytosol] + D-Ribose [extracellular space] => ADP [cytosol] + H+ [cytosol] + Phosphate [cytosol] + D-Ribose [cytosol]. D-ribose transport via ABC system (EC 3.6.3.17), encoded by k141_187_10 or k141_58_78 or k141_59_71.
- ATP [cytosol] + H2O [cytosol] + D-Ribose [cytosol] => ADP [cytosol] + H+ [cytosol] + Phosphate [cytosol] + D-Ribose [extracellular space]. D ribose transport out via ABC system, encoded by k141_59_71.